795 (SBRG/Pseudomonas_putida_GEMs): Methylglyoxal Metabolism
Organism: an organism or community that the file does not name
5 reactions and 4 genes.
The model file names no subsystems; reactions are grouped by the subsystem or pathway that their identifiers have in BiGG, VMH, KEGG or MetaCyc, so a group may be only a fragment of its pathway.

1. Aminoacetoneoxygen oxidoreductase deaminating flavin containing (AACTOOR), EC 1.4.3.21, 1.4.3.4, 1.4.3.6
   Aminoacetone + H2O + O2 → Hydrogen peroxide + Methylglyoxal + Ammonium  (cytosol)

2. lactoylglutathione lyase (LGTHL), EC 4.4.1.5
   Reduced glutathione + Methylglyoxal → (R)-S-Lactoylglutathione  (cytosol)
   Genes: 12633_03332

3. hydroxyacylglutathione hydrolase (GLYOX), EC 3.1.2.6
   H2O + (R)-S-Lactoylglutathione → Reduced glutathione + H+ + D-Lactate  (cytosol)
   Genes: PP_4144

4. Glyoxalase III (GLYOX3), EC 4.2.1.130
   H2O + Methylglyoxal → H+ + D-Lactate  (cytosol)
   Genes: 12633_02512

5. Methylglyoxal synthase (MGSA), EC 4.2.3.3
   Dihydroxyacetone phosphate → Methylglyoxal + Phosphate  (cytosol)
   Genes: 31800_03854